AGORA2 Bacillus cereus HuB13 1: Terpenoid backbone biosynthesis
Organism: Bacillus cereus HuB13 1
18 reactions and 21 genes.

1. 1-deoxy-D-xylulose 5-phosphate synthase, EC 4.1.3.37
   Glyceraldehyde 3-phosphate + H+ + Pyruvate -> CO2 + 1-deoxy-D-xylulose 5-phosphate  (cytosol)
   Genes: 1053208.3.5242.peg
   MetaNetX MNXR55306

2. 1-deoxy-D-xylulose reductoisomerase, reversible, EC 1.1.1.267
   1-deoxy-D-xylulose 5-phosphate + H+ + NADPH <-> 2-C-methyl-D-erythritol 4-phosphate + NADP+  (cytosol)
   Genes: (IGG_RS15820 or IGG_RS22570) or (WP_000790372.1 or WP_000241795.1)
   MetaNetX MNXR1818

3. 2-C-methyl-D-erythritol 4-phosphate cytidylyltransferase, EC 2.7.7.60
   2-C-methyl-D-erythritol 4-phosphate + CTP + H+ -> 4-(cytidine 5-diphospho)-2-C-methyl-D-erythritol + Diphosphate  (cytosol)
   Genes: WP_000288282.1 or IGG_RS18070
   MetaNetX MNXR69431

4. 4-(cytidine 5-diphospho)-2-C-methyl-D-erythritol kinase, EC 2.7.1.148
   4-(cytidine 5-diphospho)-2-C-methyl-D-erythritol + ATP -> 2-phospho-4-(cytidine 5-diphospho)-2-C-methyl-D-erythritol + ADP + H+  (cytosol)
   Genes: IGG_RS10900
   MetaNetX MNXR1102

5. 2-C-methyl-D-erythritol 2,4-cyclodiphosphate synthase, EC 4.6.1.12
   2-phospho-4-(cytidine 5-diphospho)-2-C-methyl-D-erythritol -> 2-C-methyl-D-erythritol 2,4-cyclodiphosphate + CMP  (cytosol)
   Genes: IGG_RS18075 or WP_000488391.1
   MetaNetX MNXR3474

6. 2C-methyl-D-erythritol 2,4 cyclodiphosphate dehydratase, EC 1.17.7.1
   2-C-methyl-D-erythritol 2,4-cyclodiphosphate + NADH -> 1-hydroxy-2-methyl-2-(E)-butenyl 4-diphosphate + H2O + NAD+  (cytosol)
   Genes: IGG_RS24985
   MetaNetX MNXR55700

7. 1-hydroxy-2-methyl-2-(E)-butenyl 4-diphosphate reductase (dmpp), EC 1.17.1.2
   1-hydroxy-2-methyl-2-(E)-butenyl 4-diphosphate + H+ + NADH -> Dimethylallyl diphosphate + H2O + NAD+  (cytosol)
   Genes: IGG_RS25030 or WP_000706659.1
   MetaNetX MNXR68731

8. 4-hydroxy-3-methylbut-2-enyl diphosphate reductase (NADP), reversible, EC 1.17.1.2
   1-hydroxy-2-methyl-2-(E)-butenyl 4-diphosphate + H+ + NADPH <-> Dimethylallyl diphosphate + H2O + NADP+  (cytosol)
   Genes: IGG_RS25030 or WP_000706659.1
   MetaNetX MNXR71767

9. dimethylallyl-diphosphate:leachianone-G 2-dimethylallyltransferase
   Dimethylallyl diphosphate + Leachianone G <-> Diphosphate + Sophoraflavanone G  (cytosol)
   Genes: IGG_RS22045

10. dimethylallyl-diphosphate:naringenin 8-dimethylallyltransferase
   Dimethylallyl diphosphate + Naringenin <-> Flavaprenin + Diphosphate  (cytosol)
   Genes: WP_000536384.1 or IGG_RS27915 or IGG_RS20555

11. 1-hydroxy-2-methyl-2-(E)-butenyl 4-diphosphate reductase (ipdp), EC 1.17.1.2
   1-hydroxy-2-methyl-2-(E)-butenyl 4-diphosphate + H+ + NADH -> H2O + Isopentenyl diphosphate + NAD+  (cytosol)
   Genes: WP_000706659.1 or IGG_RS25030
   MetaNetX MNXR55660

12. geranylgeranyltranstransferase, EC 2.5.1.81
   2-trans,6-trans,10-trans-geranylgeranyl diphosphate(3-) + Isopentenyl diphosphate -> all-trans-Pentaprenyl diphosphate + Diphosphate  (cytosol)
   Genes: (WP_000776086.1 or IGG_RS07255) or IGG_RS07245
   MetaNetX MNXR71442

13. trans-pentaprenyltranstransferase, EC 2.5.1.90
   Isopentenyl diphosphate + all-trans-Pentaprenyl diphosphate -> all-trans-Hexaprenyl diphosphate + Diphosphate  (cytosol)
   Genes: (IGG_RS07255 or WP_000776086.1) or IGG_RS07245
   MetaNetX MNXR74519

14. trans-hexaprenyltranstransferase, EC 2.5.1.30
   all-trans-Hexaprenyl diphosphate + Isopentenyl diphosphate -> all-trans-Heptaprenyl diphosphate + Diphosphate  (cytosol)
   Genes: (IGG_RS07255 or WP_000776086.1) and IGG_RS07245
   MetaNetX MNXR69238

15. all-trans-Heptaprenyltransferase, EC 2.5.1.90
   all-trans-Heptaprenyl diphosphate + Isopentenyl diphosphate -> all-trans-Octaprenyl diphosphate + Diphosphate  (cytosol)
   MetaNetX MNXR74518

16. prenyl transferase, EC 2.5.1.30
   Farnesyl diphosphate + 4 Isopentenyl diphosphate -> all-trans-Heptaprenyl diphosphate + 4 Diphosphate  (cytosol)

17. isopentenyl-diphosphateNAD(P)+ oxidoreductase, EC 1.17.1.2
   1-hydroxy-2-methyl-2-(E)-butenyl 4-diphosphate + H+ + NADPH -> H2O + Isopentenyl diphosphate + NADP+  (cytosol)
   Genes: IGG_RS25030 or WP_000706659.1
   MetaNetX MNXR57060

18. S-prenyl-L-cysteine:oxygen oxidoreductase
   H2O + O2 + Prenyl-L-cysteine -> L-cysteine + Hydrogen peroxide + Prenal  (cytosol)
   Genes: WP_001291863.1